A KEGG organism pathway
Organism: Bacillus sp. SB49 (Prokaryotes > Bacteria > Bacilli > Bacillus)
Derived from the reference map by orthology, which does not show that the pathway is active here.

## Genes
* mfd (M662_00565): (GenBank) transcription-repair coupling factor [K03723; EC 5.6.2.4]
* uvrA (M662_14445): (GenBank) excinuclease ABC subunit UvrA [K03701]
* uvrB (M662_14450): (GenBank) excinuclease ABC subunit UvrB [K03702]
* uvrC (M662_12955): (GenBank) excinuclease ABC subunit UvrC [K03703]
* pcrA (M662_03200): (GenBank) DNA helicase PcrA [K03657; EC 5.6.2.4]
* M662_03400: ATP-dependent helicase [K03657; EC 5.6.2.4]
* M662_04535: UvrD-helicase domain-containing protein [K03657; EC 5.6.2.4]
* M662_06785: UvrD-helicase domain-containing protein [K03657; EC 5.6.2.4]
* polA (M662_13135): (GenBank) DNA polymerase I [K02335; EC 2.7.7.7]
* ligA (M662_03205): (GenBank) NAD-dependent DNA ligase LigA [K01972; EC 6.5.1.2]
* M662_18015: ATP-dependent DNA helicase [K10844; EC 5.6.2.3]

The pathway described above: Nucleotide excision repair - Bacillus sp. SB49
KEGG pathway basb03420
Class: Genetic Information Processing > Replication and repair

Nucleotide excision repair (NER) is a mechanism to recognize and repair bulky DNA damage caused by compounds, environmental carcinogens, and exposure to UV-light. In humans hereditary defects in the NER pathway are linked to at least three diseases: xeroderma pigmentosum (XP), Cockayne syndrome (CS), and trichothiodystrophy (TTD). The repair of damaged DNA involves at least 30 polypeptides within two different sub-pathways of NER known as transcription-coupled repair (TCR-NER) and global genome repair (GGR-NER). TCR refers to the expedited repair of lesions located in the actively transcribed strand of genes by RNA polymerase II (RNAP II). In GGR-NER the first step of damage recognition involves XPC-hHR23B complex together with XPE complex (in prokaryotes, uvrAB complex). The following steps of GGR-NER and TCR-NER are similar.
